Threonine and Lysine Metabolism in Lactococcus garvieae ATCC 49156
Subsystem of EMBL GEMs Lactococcus garvieae ATCC 49156, a genome-scale metabolic model of Lactococcus garvieae ATCC 49156. It holds 6 reactions and 4 genes.
The model file names no subsystems; reactions are grouped by the subsystem or pathway that their identifiers have in BiGG, VMH, KEGG or MetaCyc, so a group may be only a fragment of its pathway.

- L-Aspartate 4-semialdehyde + NADP+ + Phosphate <=> 4-Phospho-L-aspartate + H+ + NADPH in the cytosol. Aspartate-semialdehyde dehydrogenase (EC 1.2.1.11), no gene assigned.
- L-Aspartate + ATP <=> 4-Phospho-L-aspartate + ADP in the cytosol. Aspartate kinase (EC 2.7.2.4), no gene assigned.
- L-Allo-threonine + NADP+ <=> L-2-Amino-3-oxobutanoate + H+ + NADPH in the cytosol. L-allo-threonine dehydrogenase (EC 1.1.1.381), encoded by WP_014024424.1.
- H2O + N-Succinyl-LL-2,6-diaminoheptanedioate => LL-2,6-Diaminoheptanedioate + Succinate in the cytosol. Succinyl-diaminopimelate desuccinylase (EC 3.5.1.18), encoded by WP_014024447.1 or WP_014024677.1 or WP_014024970.1.
- 2-Oxoglutarate + N-Succinyl-LL-2,6-diaminoheptanedioate <=> L-Glutamate + N-Succinyl-2-L-amino-6-oxoheptanedioate in the cytosol. Succinyldiaminopimelate transaminase (EC 2.6.1.17), no gene assigned.
- H2O + Succinyl-CoA + 2,3,4,5-Tetrahydrodipicolinate => CoA + N-Succinyl-2-L-amino-6-oxoheptanedioate in the cytosol. Tetrahydrodipicolinate succinylase (EC 2.3.1.117), no gene assigned.

Genes: WP_014024424.1, WP_014024447.1, WP_014024677.1, WP_014024970.1